# Arginine and proline metabolism - Gluconobacter oxydans DSM 3504
KEGG pathway goy00330
Organism: Gluconobacter oxydans DSM 3504 (Prokaryotes > Bacteria > Alphaproteobacteria > Gluconobacter)
The steps and any description are KEGG's general ones. This genome's genes are matched to them by orthology.
Class: Metabolism > Amino acid metabolism

Proline biosynthesis, glutamate => proline (module M00015, complete in this genome):
1) L-Glutamate => L-Glutamyl 5-phosphate. ATP + L-Glutamate <=> ADP + L-Glutamyl 5-phosphate (R00239, EC 2.7.2.11). Catalysed by glutamate 5-kinase: proB (GLS_c01670).
2) L-Glutamyl 5-phosphate => L-Glutamate 5-semialdehyde. L-Glutamate 5-semialdehyde + Orthophosphate + NADP+ <=> L-Glutamyl 5-phosphate + NADPH + H+ (R03313, EC 1.2.1.41). Catalysed by glutamate-5-semialdehyde dehydrogenase: proA (GLS_c12160).
3) L-Glutamate 5-semialdehyde <=> (S)-1-Pyrroline-5-carboxylate. L-Glutamate 5-semialdehyde <=> (S)-1-Pyrroline-5-carboxylate + H2O (R03314). Non-enzymatic.
4) (S)-1-Pyrroline-5-carboxylate <=> L-Proline. L-Proline + NADP+ <=> (S)-1-Pyrroline-5-carboxylate + NADPH + H+ (R01251, EC 1.5.1.2). Catalysed by pyrroline-5-carboxylate reductase: proC (GLS_c12000).

Polyamine biosynthesis, arginine => ornithine => putrescine (module M00134, complete in this genome):
1) L-Arginine => L-Ornithine. L-Arginine + H2O <=> L-Ornithine + Urea (R00551, EC 3.5.3.1). Catalysed by arginase: arcA (GLS_c16240).
2) L-Ornithine => Putrescine. L-Ornithine <=> Putrescine + CO2 (R00670, EC 4.1.1.17). Catalysed by ornithine decarboxylase: ldc (GLS_c04570).

Proline degradation, proline => glutamate (module M00970, complete in this genome):
1) L-Proline => (S)-1-Pyrroline-5-carboxylate. L-Proline + Quinone <=> (S)-1-Pyrroline-5-carboxylate + Hydroquinone (R01253, EC 1.5.5.2). Catalysed by RHH-type transcriptional regulator, proline utilization regulon repressor / proline dehydrogenase / delta 1-pyrroline-5-carboxylate dehydrogenase: putA (GLS_c22240).
2) (S)-1-Pyrroline-5-carboxylate <=> L-Glutamate 5-semialdehyde. L-Glutamate 5-semialdehyde <=> (S)-1-Pyrroline-5-carboxylate + H2O (R03314). Non-enzymatic.
3) L-Glutamate 5-semialdehyde => L-Glutamate. L-Glutamate 5-semialdehyde + NADP+ + H2O <=> L-Glutamate + NADPH + H+ (R13148, EC 1.2.1.88). Catalysed by RHH-type transcriptional regulator, proline utilization regulon repressor / proline dehydrogenase / delta 1-pyrroline-5-carboxylate dehydrogenase: putA.

Polyamine biosynthesis, arginine => agmatine => putrescine => spermidine (module M00133, partly present):
1) L-Arginine => Agmatine. Reaction R00566. No gene is listed for this step.
2) Agmatine => Putrescine. Reaction R01157. No gene is listed for this step.
3) New starting compound: S-Adenosyl-L-methionine => S-Adenosylmethioninamine. S-Adenosyl-L-methionine + H+ <=> S-Adenosylmethioninamine + CO2 (R00178, EC 4.1.1.50). Catalysed by S-adenosylmethionine decarboxylase: speH (GLS_c11590).
4) S-Adenosylmethioninamine + Putrescine => Spermidine. S-Adenosylmethioninamine + Putrescine <=> 5'-Methylthioadenosine + Spermidine (R01920, EC 2.5.1.16). Catalysed by spermidine synthase: speE (GLS_c11600).

Further reactions:
- (S)-1-Pyrroline-5-carboxylate <=> L-Proline. L-Proline + NAD+ <=> (S)-1-Pyrroline-5-carboxylate + NADH + H+ (R01248, EC 1.5.1.2). Catalysed by pyrroline-5-carboxylate reductase: proC.
- Creatinine <=> Creatine. Creatinine + H2O <=> Creatine (R01884, EC 3.5.2.10). Catalysed by creatinine amidohydrolase: GLS_c09960.
- L-Glutamate 5-semialdehyde => L-Glutamate. L-Glutamate 5-semialdehyde + NAD+ + H2O <=> L-Glutamate + NADH + H+ (R00245, EC 1.2.1.88). Catalysed by RHH-type transcriptional regulator, proline utilization regulon repressor / proline dehydrogenase / delta 1-pyrroline-5-carboxylate dehydrogenase: putA.
- (S)-1-Pyrroline-5-carboxylate => L-Glutamate. (S)-1-Pyrroline-5-carboxylate + NAD+ + 2 H2O <=> L-Glutamate + NADH + H+ (R00707, EC 1.2.1.88). Catalysed by RHH-type transcriptional regulator, proline utilization regulon repressor / proline dehydrogenase / delta 1-pyrroline-5-carboxylate dehydrogenase: putA.
- L-1-Pyrroline-3-hydroxy-5-carboxylate => Hydroxyproline. Hydroxyproline + NAD+ <=> L-1-Pyrroline-3-hydroxy-5-carboxylate + NADH + H+ (R03291, EC 1.5.1.2). Catalysed by pyrroline-5-carboxylate reductase: proC.
- L-1-Pyrroline-3-hydroxy-5-carboxylate => Hydroxyproline. Hydroxyproline + NADP+ <=> L-1-Pyrroline-3-hydroxy-5-carboxylate + NADPH + H+ (R03293, EC 1.5.1.2). Catalysed by pyrroline-5-carboxylate reductase: proC.
- L-4-Hydroxyglutamate semialdehyde => L-erythro-4-Hydroxyglutamate. L-erythro-4-Hydroxyglutamate + NADH + H+ <=> L-4-Hydroxyglutamate semialdehyde + NAD+ + H2O (R05051, EC 1.2.1.88). Catalysed by RHH-type transcriptional regulator, proline utilization regulon repressor / proline dehydrogenase / delta 1-pyrroline-5-carboxylate dehydrogenase: putA.
- L-erythro-4-Hydroxyglutamate => (4R)-4-Hydroxy-2-oxoglutarate. L-erythro-4-Hydroxyglutamate + 2-Oxoglutarate <=> (4R)-4-Hydroxy-2-oxoglutarate + L-Glutamate (R05052, EC 2.6.1.1). Catalysed by aspartate aminotransferase: aatA1 (GLS_c02150), aatA2 (GLS_c02160).
- L-1-Pyrroline-3-hydroxy-5-carboxylate => L-erythro-4-Hydroxyglutamate. L-1-Pyrroline-3-hydroxy-5-carboxylate + NAD+ + 2 H2O <=> L-erythro-4-Hydroxyglutamate + NADH + H+ (R04444, EC 1.2.1.88). Catalysed by RHH-type transcriptional regulator, proline utilization regulon repressor / proline dehydrogenase / delta 1-pyrroline-5-carboxylate dehydrogenase: putA.
- L-1-Pyrroline-3-hydroxy-5-carboxylate => L-erythro-4-Hydroxyglutamate. L-1-Pyrroline-3-hydroxy-5-carboxylate + NADP+ + 2 H2O <=> L-erythro-4-Hydroxyglutamate + NADPH + H+ (R04445, EC 1.2.1.88). Catalysed by RHH-type transcriptional regulator, proline utilization regulon repressor / proline dehydrogenase / delta 1-pyrroline-5-carboxylate dehydrogenase: putA.
- L-Ornithine <=> L-Proline. L-Ornithine <=> L-Proline + Ammonia (R00671, EC 4.3.1.12). Catalysed by ornithine cyclodeaminase: arcB (GLS_c16230).

Modules complete in this genome:
- Polyamine biosynthesis, arginine => ornithine => putrescine (M00134)
- Proline biosynthesis, glutamate => proline (M00015)
- Proline degradation, proline => glutamate (M00970)
